Pathway: Proteasome - Mycobacterium tuberculosis BT2
KEGG pathway mtuu03050
Organism: Mycobacterium tuberculosis BT2 (Prokaryotes > Bacteria > Actinomycetota > Mycobacterium)
Derived from the reference map by orthology, which does not show that the pathway is active here.
Class: Genetic Information Processing > Folding, sorting and degradation

## Genes
  HKBT2_2233: AAA ATPase family protein [K13527]
  prcA (HKBT2_2227): proteasome subunit alpha [K03432; EC 3.4.25.1]
  prcB (HKBT2_2228): proteasome subunit beta [K03433; EC 3.4.25.1]
